Cofactor and Prosthetic Group Biosynthesis in an organism or community that the file does not name
Subsystem of NparisiiERTm3 (maureencarey/paradigm), a genome-scale metabolic model of an organism or community that the file does not name. It holds 35 reactions and 29 genes.
The model file names no subsystems; reactions are grouped by the subsystem or pathway that their identifiers have in BiGG, VMH, KEGG or MetaCyc, so a group may be only a fragment of its pathway.

1. Erythrose 4-phosphate dehydrogenase (E4PD), EC 1.2.1.72
   D-Erythrose 4-phosphate + H2O + NAD+ -> 4-Phospho-D-erythronate + 2 H+ + NADH  (cytoplasm)
   Genes: NEQG_02598-t26_1-p1

2. Glutamyl-tRNA synthetase (GLUTRS), EC 6.1.1.24, 6.1.1.17
   ATP + L-Glutamate + TRNA (Glu) -> AMP + L-Glutamyl-tRNA(Glu) + Diphosphate  (cytoplasm)
   Genes: NEQG_00168-t26_1-p1

3. Glutathione oxidoreductase (GTHOr), EC 1.8.1.7
   Oxidized glutathione + H+ + NADPH -> 2 Reduced glutathione + NADP+  (cytoplasm)
   Genes: NEQG_01710 or NEQG_01958-t26_1-p1 or NEQG_01957

4. Formaldehyde glutathione ligase (spontaneous) (FALGTHLs), EC 4.4.1.22
   Formaldehyde + Reduced glutathione -> Hydroxymethylglutathione  (cytoplasm)
   Genes: NEQG_00907

5. Molybdopterin synthase sulfurylase (MPTSS)
   ATP + H+ + MoaD Protein with carboxylate -> MoaD Protein with bound AMP + Diphosphate  (cytoplasm)
   Genes: NEQG_01248-t26_1-p1

6. MoaD sulfuration (nadh, assumed) (MOADSUx)
   IscS with bound sulfur + MoaD Protein with bound AMP + NADH -> AMP + IscS sulfur acceptor protein + MoaD Protein with thiocarboxylate + NAD+  (cytoplasm)
   Genes: NEQG_01876-t26_1-p1

7. ISC Cysteine desulfuration (ICYSDS)
   L-Cysteine + IscS sulfur acceptor protein -> L-Alanine + IscS with bound sulfur  (cytoplasm)
   Genes: NEQG_01876-t26_1-p1

8. 8-amino-7-oxononanoate synthase (AOXSr2), EC 2.3.1.47
   L-Alanine + Pimeloyl-[acyl-carrier protein] -> 8-Amino-7-oxononanoate + Acyl carrier protein + CO2  (cytoplasm)
   Genes: NEQG_00482-t26_1-p1

9. 8-amino-7-oxononanoate synthase (AOXSr), EC 2.3.1.47
   L-Alanine + H+ + Pimeloyl-CoA -> 8-Amino-7-oxononanoate + CO2 + CoA  (cytoplasm)
   Genes: NEQG_00482-t26_1-p1 or NEQG_02023-t26_1-p1

10. Alanine transaminase (ALATA_L2)
   L-Alanine + Pyridoxal 5'-phosphate -> Pyridoxamine 5'-phosphate + Pyruvate  (cytoplasm)
   Genes: NEQG_01970-t26_1-p1

11. ISC [2Fe-2S] Synthesis (I2FE2SS)
   FADH2 + 2 Fe2+ + 2 IscS with bound sulfur + IscU scaffold protein -> FAD + 6 H+ + 2 IscS sulfur acceptor protein + IscU with bound [2Fe-2S] cluster  (cytoplasm)
   Genes: (NEQG_01327-t26_1-p1 and NEQG_01876-t26_1-p1) or NEQG_01327-t26_1-p1 or NEQG_01876-t26_1-p1

12. ISC [2Fe-2S] Synthesis II (I2FE2SS2)
   FADH2 + 2 Fe2+ + 2 IscS with bound sulfur + IscU with bound [2Fe-2S] cluster -> FAD + 6 H+ + 2 IscS sulfur acceptor protein + IscU with two bound [2Fe-2S] clusters  (cytoplasm)
   Genes: (NEQG_01327-t26_1-p1 and NEQG_01876-t26_1-p1) or NEQG_01327-t26_1-p1 or NEQG_01876-t26_1-p1

13. ISC [4Fe-4S] Reduction (I4FE4SR)
   FADH2 + 2 H+ + IscU with two bound [2Fe-2S] clusters -> FAD + IscU with bound [4Fe-4S] cluster  (cytoplasm)
   Genes: NEQG_01327-t26_1-p1

14. ISC [4Fe-4S] Transfer (I4FE4ST)
   4 H+ + IscU with bound [4Fe-4S] cluster -> [4Fe-4S] iron-sulfur cluster + IscU scaffold protein  (cytoplasm)
   Genes: NEQG_01327-t26_1-p1

15. ISC [2Fe-2S] regeneration (I2FE2SR)
   [2Fe-1S] desulfurated iron-sulfur cluster + IscS with bound sulfur + IscU scaffold protein -> 4 H+ + IscS sulfur acceptor protein + IscU with bound [2Fe-2S] cluster  (cytoplasm)
   Genes: (NEQG_01327-t26_1-p1 and NEQG_01876-t26_1-p1) or NEQG_01327-t26_1-p1 or NEQG_01876-t26_1-p1

16. ISC [2Fe-2S] Transfer (I2FE2ST)
   4 H+ + IscU with bound [2Fe-2S] cluster -> [2Fe-2S] iron-sulfur cluster + IscU scaffold protein  (cytoplasm)
   Genes: NEQG_01327-t26_1-p1

17. Thiazole phosphate synthesis (THZPSN3)
   ATP + Dehydroglycine + 1-deoxy-D-xylulose 5-phosphate + H+ + IscS with bound sulfur + NADPH -> 4-Methyl-5-(2-phosphoethyl)-thiazole + AMP + CO2 + 2 H2O + IscS sulfur acceptor protein + NADP+ + Diphosphate  (cytoplasm)
   Genes: NEQG_01248-t26_1-p1 or NEQG_01876-t26_1-p1

18. NAD kinase (NADK), EC 2.7.1.23
   ATP + NAD+ -> ADP + H+ + NADP+  (cytoplasm)
   Genes: NEQG_01946-t26_1-p1

19. Pantothenate synthase (PANTS), EC 6.3.2.1
   Beta-Alanine + ATP + (R)-Pantoate -> AMP + H+ + (R)-Pantothenate + Diphosphate  (cytoplasm)
   Genes: NEQG_00069-t26_1-p1

20. Thiazole phosphate synthesis (THZPSN)
   ATP + L-Cysteine + 1-deoxy-D-xylulose 5-phosphate + L-Tyrosine -> 4-Hydroxy-benzyl alcohol + 4-Methyl-5-(2-phosphoethyl)-thiazole + L-Alanine + AMP + CO2 + H2O + H+ + Diphosphate  (cytoplasm)
   Genes: NEQG_01248-t26_1-p1 or NEQG_01876-t26_1-p1

21. Flavin reductase (FLVR), EC 1.5.1.30, 1.5.1.41
   H+ + NADPH + Riboflavin C17H20N4O6 -> NADP+ + Reduced riboflavin  (cytoplasm)
   Genes: NEQG_01739-t26_1-p1

22. FMN reductase (FMNRx2), EC 1.5.1.38, 1.5.1.39, 1.5.1.-
   FMN + H+ + NADPH -> Reduced FMN + NADP+  (cytoplasm)
   Genes: NEQG_01739-t26_1-p1

23. D-alanine transaminase (ALATA_D2)
   D-Alanine + Pyridoxal 5'-phosphate -> Pyridoxamine 5'-phosphate + Pyruvate  (cytoplasm)
   Genes: NEQG_01970-t26_1-p1

24. Dihydrofolate reductase (DHFR), EC 1.5.1.3
   7,8-Dihydrofolate + H+ + NADPH -> NADP+ + 5,6,7,8-Tetrahydrofolate  (cytoplasm)
   Genes: NEQG_00636-t26_1-p1 or NEQG_00918-t26_1-p1

25. FAD reductase (FADRx2), EC 1.5.1.30, 1.5.1.45
   FAD + H+ + NADPH -> FADH2 + NADP+  (cytoplasm)
   Genes: NEQG_01739-t26_1-p1

26. Gamma-glutamylcysteine synthetase (GLUCYS), EC 6.3.2.2
   ATP + L-Cysteine + L-Glutamate -> ADP + Gamma-L-Glutamyl-L-cysteine + H+ + Phosphate  (cytoplasm)
   Genes: NEQG_00631-t26_1-p1

27. Geranyltranstransferase (GRTT), EC 2.5.1.10
   Geranyl diphosphate + Isopentenyl diphosphate -> Farnesyl diphosphate + Diphosphate  (cytoplasm)
   Genes: NEQG_01474-t26_1-p1

28. Undecaprenyl diphosphate synthase (UDCPDPS), EC 2.5.1.31
   Farnesyl diphosphate + 8 Isopentenyl diphosphate -> 8 Diphosphate + Undecaprenyl diphosphate  (cytoplasm)
   Genes: NEQG_01474-t26_1-p1

29. 2-Octaprenylphenol hydroxylase (OPHHX)
   2-Octaprenylphenol + 0.5 O2 -> 2-Octaprenyl-6-hydroxyphenol  (cytoplasm)
   Genes: NEQG_02044-t26_1-p1

30. Dihydroneopterin triphosphate pyrophosphatase (DNTPPA), EC 3.6.1.67
   2-Amino-4-hydroxy-6-(erythro-1,2,3-trihydroxypropyl)dihydropteridine triphosphate + H2O -> Dihydroneopterin monophosphate + H+ + Diphosphate  (cytoplasm)
   Genes: NEQG_02098-t26_1-p1

31. Dihydroneopterin monophosphate dephosphorylase (DNMPPA), EC 3.6.1.-
   Dihydroneopterin monophosphate + H2O -> Dihydroneopterin + Phosphate  (cytoplasm)
   Genes: NEQG_02098-t26_1-p1

32. O-succinylbenzoate-CoA ligase (SUCBZL), EC 6.2.1.26
   ATP + CoA + O-Succinylbenzoate -> AMP + Diphosphate + O-Succinylbenzoyl-CoA  (cytoplasm)
   Genes: NEQG_01943-t26_1-p1

33. Dephospho-CoA kinase (DPCOAK), EC 2.7.1.24
   ATP + Dephospho-CoA -> ADP + CoA + H+  (cytoplasm)
   Genes: NEQG_00313

34. Thiamin pyrophosphatase (TDP), EC 3.6.1.-, 3.6.1.15
   H2O + Thiamine diphosphate -> H+ + Phosphate + Thiamin monophosphate  (cytoplasm)
   Genes: NEQG_01563 or NEQG_01852 or NEQG_01886 or NEQG_02496 or NEQG_02596

35. Biotin sulfoxide reductase (BSORy), EC 1.-.-.-
   D-biotin d-sulfoxide + H+ + NADPH -> Biotin + H2O + NADP+  (cytoplasm)
   Genes: NEQG_01769